One subsystem of SRR9274705.asm1 (Gibbons-Lab/2021_microbiome_course_data), a genome-scale metabolic model of an organism or community that the file does not name: 17 reactions and 13 genes.
The model file names no subsystems; reactions are grouped by the subsystem or pathway that their identifiers have in BiGG, VMH, KEGG or MetaCyc, so a group may be only a fragment of its pathway.

- Acetyl-CoA + H2O + 2,3,4,5-Tetrahydrodipicolinate <=> N Acetyl L 2 amino 6 oxopimelate + Coenzyme A in the cytosol. Tetrahydrodipicolinate acetyltransferase (EC 2.3.1.-, 2.3.1.89), no gene assigned. Rhea 13085, 13086; KEGG R04364; MetaNetX MNXR95864.
- N Acetyl L 2 amino 6 oxopimelate + L-Glutamate => N6 Acetyl LL 2 6 diaminopimelate + 2-Oxoglutarate in the cytosol. Acetyl L L diaminopimelate aminotransferase, encoded by k141_136_14. MetaNetX MNXR95903.
- N6 Acetyl LL 2 6 diaminopimelate + H2O <=> LL-2,6-Diaminoheptanedioate + Acetate in the cytosol. N6 acetyl LL 2 6 diaminoheptanedioate amidohydrolase, no gene assigned. MetaNetX MNXR95477.
- L-Glutamate + 3-(Imidazol-4-yl)-2-oxopropyl phosphate <=> 2-Oxoglutarate + L-Histidinol phosphate in the cytosol. Histidinol phosphate transaminase (EC 2.6.1.9), encoded by k141_107_77. Rhea 23744, 23745; KEGG R03243; MetaNetX MNXR95852.
- (R)-2,3-Dihydroxy-3-methylpentanoate => R 2 Oxo 3 methylpentanoate + H2O in the cytosol. Dihydroxy acid dehydratase  2 3 dihydroxy 3 methylpentanoate, encoded by k141_133_65. MetaNetX MNXR97360.
- H2O + L-Isoleucine + Nicotinamide adenine dinucleotide <=> R 2 Oxo 3 methylpentanoate + H+ + Nicotinamide adenine dinucleotide - reduced + Ammonium in the cytosol. Isoleucine dehydrogenase (EC 1.4.1.20, 1.4.1.9), no gene assigned. MetaNetX MNXR100816.
- L-Glutamine + 5-[(5-phospho-1-deoxyribulos-1-ylamino)methylideneamino]-1-(5-phosphoribosyl)imidazole-4-carboxamide => 5-Amino-1-(5-Phospho-D-ribosyl)imidazole-4-carboxamide + D-erythro-1-(Imidazol-4-yl)glycerol 3-phosphate + L-Glutamate + H+ in the cytosol. Imidazole glycerol 3 phosphate synthase (EC 2.4.2.-, 4.1.3.-), encoded by k141_64_32 or (k141_64_32 and k141_64_34). Rhea 24793, 24794; KEGG R04558; MetaNetX MNXR100811.
- D-erythro-1-(Imidazol-4-yl)glycerol 3-phosphate => H2O + 3-(Imidazol-4-yl)-2-oxopropyl phosphate in the cytosol. Imidazoleglycerol phosphate dehydratase (EC 4.2.1.19), encoded by k141_107_76. Rhea 11040, 11041; KEGG R03457; MetaNetX MNXR100813.
- 4-Imidazolone-5-propanoate + H2O => N-Formimidoyl-L-glutamate in the cytosol. Imidazolonepropionase (EC 3.5.2.7), encoded by k141_39_73. Rhea 23660, 23661; KEGG R02288; MetaNetX MNXR100896.
- ATP + 2 Glycine => ADP + Glycylglycine + H+ + Phosphate in the cytosol. L amino acid ligase  L glycine L glycine, encoded by k141_142_56. MetaNetX MNXR100956.
- L methionine R oxide + Reduced thioredoxin => H2O + L-Methionine + Oxidized thioredoxin in the cytosol. L methionine R oxide reductase  trdrd, no gene assigned. MetaNetX MNXR101485.
- L Methionine S oxide + Reduced thioredoxin => H2O + L-Methionine + Oxidized thioredoxin in the cytosol. L methionine S oxide reductase  trdrd (EC 1.8.4.13, 1.8.4.14), encoded by k141_133_41. KEGG R02025; MetaNetX MNXR101484.
- H2O + 1-(5-Phosphoribosyl)-AMP => 1-(5-Phosphoribosyl)-5-[(5-phosphoribosylamino)methylideneamino]imidazole-4-carboxamide in the cytosol. Phosphoribosyl AMP cyclohydrolase (EC 3.5.4.19), encoded by k141_64_31. Rhea 20049, 20050; KEGG R04037; MetaNetX MNXR103154.
- L-Cysteate + H+ => CO2 + Taurine in the cytosol. Sulfinoalanine decarboxylase (EC 4.1.1.15, 4.1.1.29), no gene assigned. Rhea 25221, 25222; KEGG R01682; MetaNetX MNXR101032.
- Methanethiol + O-Succinyl-L-homoserine => H+ + L-Methionine + Succinate in the cytosol. O succinylhomoserine lyase  methanethiol (EC 4.2.99.9), encoded by k141_107_228. MetaNetX MNXR104383.
- L-Cysteine + H2O => Hydrogen sulfide + Ammonium + Pyruvate in the cytosol. Tryptophanase  L cysteine (EC 4.4.1.1, 4.4.1.28, 4.4.1.8), encoded by k141_128_123. Rhea 24931, 24932; KEGG R00782; MetaNetX MNXR96994.
- 2-keto-4-methylthiobutyrate + L-Aspartate => L-Methionine + Oxaloacetate in the cytosol. 2 keto 4 methylthiobutyrate transamination, encoded by k141_83_20. MetaNetX MNXR105129.

Subsystem: Amino acids and related molecules